Cardiolipin Biosynthesis CL(16:0/16:0/18:1(11Z)/22:5(7Z,10Z,13Z,16Z,19Z)) (SMP0092463, PW093484)

Organism: Rattus norvegicus
Category: Metabolic

Steps
1. NADH + Dihydroxyacetone phosphate + Hydrogen Ion => NAD + Glycerol 3-phosphate; catalysed by Glycerol-3-phosphate dehydrogenase [NAD(+)], cytoplasmic (Gpd1l)
2. Palmityl-CoA + Glycerol 3-phosphate => Coenzyme A + LPA(16:0/0:0); catalysed by Glycerol-3-phosphate acyltransferase 2, mitochondrial (Gpat2)
3. Palmityl-CoA + LPA(16:0/0:0) => Coenzyme A + PA(16:0/16:0); catalysed by 1-acylglycerol-3-phosphate O-acyltransferase 1
4. Transport: PA(16:0/16:0) [Mitochondrial Outer Membrane] => PA(16:0/16:0) [Mitochondrial Inner Membrane]
5. Cytidine triphosphate + PA(16:0/16:0) => Pyrophosphate + CDP-DG(16:0/16:0); catalysed by Phosphatidate cytidylyltransferase (Cds2); EC 2.7.7.41
6. Glycerol 3-phosphate + CDP-DG(16:0/16:0) => Cytidine monophosphate + PGP(16:0/16:0); catalysed by CDP-diacylglycerol--glycerol-3-phosphate 3-phosphatidyltransferase (Pgs1); EC 2.7.8.5
7. Water + PGP(16:0/16:0) => PG(16:0/16:0) + Phosphate; catalysed by Phosphatidylglycerophosphatase and protein-tyrosine phosphatase 1 (Ptpmt1)
8. PG(16:0/16:0) + CDP-DG(18:1(11Z)/22:5(7Z,10Z,13Z,16Z,19Z)) => Cytidine monophosphate + CL(16:0/16:0/18:1(11Z)/22:5(7Z,10Z,13Z,16Z,19Z)); catalysed by Cardiolipin synthase (CMP-forming) (Crls1)

Linked pathways
Glycolysis via Dihydroxyacetone phosphate

Proteins
Phosphatidate cytidylyltransferase (Cds2, G3V8W2); Phosphatidylglycerophosphatase and protein-tyrosine phosphatase 1 (Ptpmt1, G3V7B6); CDP-diacylglycerol--glycerol-3-phosphate 3-phosphatidyltransferase (Pgs1, D4A5W8); Cardiolipin synthase (CMP-forming) (Crls1, Q5U2V5); Glycerol-3-phosphate dehydrogenase [NAD(+)] (Gpd1l, D3ZAP9); Glycerol-3-phosphate acyltransferase 2, mitochondrial (Gpat2, D3ZI76); 1-acylglycerol-3-phosphate O-acyltransferase 1

Metabolites
CDP-DG(16:0/16:0); CDP-DG(18:1(11Z)/22:5(7Z,10Z,13Z,16Z,19Z)); CL(16:0/16:0/18:1(11Z)/22:5(7Z,10Z,13Z,16Z,19Z)); Coenzyme A; Cytidine monophosphate; Cytidine triphosphate; Dihydroxyacetone phosphate; Glycerol 3-phosphate; Hydrogen Ion; LPA(16:0/0:0); NAD; NADH; PA(16:0/16:0); PG(16:0/16:0); PGP(16:0/16:0); Palmityl-CoA; Phosphate; Pyrophosphate; Water

Summary
Cardiolipin (CL) is an important component of the inner mitochondrial membrane where it constitutes about 20% of the total lipid composition. It is essential for the optimal function of numerous enzymes that are involved in mitochondrial energy metabolism (Wikipedia). Cardiolipin biosynthesis occurs mainly in the mitochondria, but there also exists an alternative synthesis route for CDP-diacylglycerol that takes place in the endoplasmic reticulum. This second route may supplement this pathway. All membrane-localized enzymes are coloured dark green in the image. First, dihydroxyacetone phosphate (or glycerone phosphate) from glycolysis is used by the cytosolic enzyme glycerol-3-phosphate dehydrogenase [NAD(+)] to synthesize sn-glycerol 3-phosphate. Second, the mitochondrial outer membrane enzyme glycerol-3-phosphate acyltransferase esterifies an acyl-group to the sn-1 position of sn-glycerol 3-phosphate to form 1-acyl-sn-glycerol 3-phosphate (lysophosphatidic acid or LPA). Third, the enzyme 1-acyl-sn-glycerol-3-phosphate acyltransferase converts LPA into phosphatidic acid (PA or 1,2-diacyl-sn-glycerol 3-phosphate) by esterifying an acyl-group to the sn-2 position of the glycerol backbone. PA is then transferred to the inner mitochondrial membrane to continue cardiolipin synthesis. Fourth, magnesium-dependent phosphatidate cytidylyltransferase catalyzes the conversion of PA into CDP-diacylglycerol. Fifth, CDP-diacylglycerol--glycerol-3-phosphate 3-phosphatidyltransferase synthesizes phosphatidylglycerophosphate (PGP). Sixth, phosphatidylglycerophosphatase and protein-tyrosine phosphatase dephosphorylates PGP to form phosphatidylglycerol (PG). Last, cardiolipin synthase catalyzes the synthesis of cardiolipin by transferring a phosphatidyl group from a second CDP-diacylglycerol to PG. It requires a divalent metal cation cofactor.